AGORA2 Streptococcus pneumoniae GA62681: Plant polysaccharide degradation
Organism: Streptococcus pneumoniae GA62681
8 reactions and 1 gene.

1. a-galactosidase (melibiose) (GALS3), EC 3.2.1.22
   H2O + Melibiose → D-Galactose + D-glucose  (cytosol)
   Genes: CN36_RS11940

2. a-galactosidase (stachyose) (STYSGH), EC 3.2.1.22
   H2O + Stachyose ⇌ D-Galactose + Raffinose  (cytosol)
   Genes: CN36_RS11940

3. Raffinose galactohydrolase (RAFGH), EC 3.2.1.22
   H2O + Raffinose → D-Galactose + Sucrose  (cytosol)
   Genes: CN36_RS11940

4. sucrose hydrolyzing enzyme (SUCR), EC 3.2.1.26
   H2O + Sucrose → D-Fructose + D-glucose  (cytosol)

5. Inulin degradation by beta-2->1-fructanase (INULINASE)
   29 H2O + Chicory inulin → 29 D-Fructose + D-glucose  (cytosol)

6. Beta-2-1 fructan degradation, extracellular (KESTOASEe), EC 3.2.1.65
   2 H2O + Kestose (2 fru, 1 glc inulin-type fructo-oligosaccharide) → 2 D-Fructose + D-glucose  (extracellular space)

7. Beta-2-1 fructan degradation, extracellular (KESTOPTASEe), EC 3.2.1.65
   4 H2O + Kestopentaose (4 fru, 1 glc inulin-type fructo-oligosaccharide) → 4 D-Fructose + D-glucose  (extracellular space)

8. Beta-2-1 fructan degradation, extracellular (KESTOTTRASEe), EC 3.2.1.65
   3 H2O + Kestotetraose (3 fru, 1 glc inulin-type fructo-oligosaccharide) → 3 D-Fructose + D-glucose  (extracellular space)